A KEGG organism pathway
Organism: Mucilaginibacter sp. 21P (Prokaryotes > Bacteria > Bacteroidota > Mucilaginibacter)
Projected from a reference pathway through KEGG orthologs, so not all of it need apply to this organism.
Only part of this genome's gene assignments is listed here.

Reactions
L-Tyrosine <=> 3-(4-Hydroxyphenyl)pyruvate. L-Tyrosine + 2-Oxoglutarate <=> 3-(4-Hydroxyphenyl)pyruvate + L-Glutamate (R00734, EC 2.6.1.1, 2.6.1.9). Catalysed by aspartate aminotransferase: INP83_05630; histidinol-phosphate aminotransferase: hisC (INP83_10245).

This pathway is Novobiocin biosynthesis - Mucilaginibacter sp. 21P.
KEGG pathway mug00401
Class: Metabolism > Biosynthesis of other secondary metabolites
